AGORA2 Erysipelotrichaceae nov ERR1022333: Cell wall biosynthesis
Organism: Erysipelotrichaceae nov ERR1022333
44 reactions and 27 genes.

reaction | equation | compartment | EC | gene rule | PMID
CDP-glycerol polyglycerophosphate glycerophosphotransferase | N-Acetyl-beta-D-mannosaminyl-1,4-N-acetyl-D- glucosaminyldiphosphoundecaprenol + 45 CDPglycerol <-> 45 CMP + 45 proton + Prenol-45n teichoic acid | cytosol | - | (ERR1022333.contigs.RAST.CDS.1456 or ERR1022333.contigs.RAST.CDS.1457) and ERR1022333.contigs.RAST.CDS.1455 | -
D-alanine-polyphosphoribitol ligase | 45 D-alanine + 45 ATP + Prenol-45n teichoic acid -> 45 AMP + 45 Water + 45 Diphosphate + Prenol-45n teichoic acid-alanine substituted | cytosol | - | - | -
Teichoic acid D-alanine substituted export | Peptidoglycan polymer (n-1 subunits) + Prenol-45n teichoic acid-alanine substituted <-> glycerol teichoic acid (n=45), linked, D-ala substituted + Undecaprenyl phosphate | cytosol | - | (ERR1022333.contigs.RAST.CDS.2717 or ERR1022333.contigs.RAST.CDS.1890 or ERR1022333.contigs.RAST.CDS.1459) and ERR1022333.contigs.RAST.CDS.1460 | -
UDP-N-acetylglucosamine:undecaprenylphosphate N-acetylglucosamine -1-phosphate transferase | UDP-N-acetyl-alpha-D-glucosamine(2-) + Undecaprenyl phosphate -> UMP + Undecaprenyl diphospho N-acetyl-glucosamine | cytosol | 2.7.8.33 | ERR1022333.contigs.RAST.CDS.675 | -
Minor teichoic acid synthesis (n=30) | Water + 30 UDP-N-acetyl-D-galactosamine(2-) + 30 UDPglucose <-> minor teichoic acid (acetylgalactosamine glucose phosphate, n=30) + 30 UDP + 30 UMP | cytosol | - | - | -
phospho-N-acetylmuramoyl-pentapeptide-transferase (gamma-glutamate) | UDP-N-acetylmuramoyl-L-alanyl-gamma-D-glutamyl-L-lysyl-D-alanyl-D-alanine + Undecaprenyl phosphate -> Undecaprenyl-diphospho-N-acetylmuramoyl-L-alanyl-gamma-D-glutamyl-L-lysyl-D-alanyl-D-alanine + UMP | cytosol | 2.7.8.13 | ERR1022333.contigs.RAST.CDS.547 | -
UDP-N-acetylglucosamine-N-acetylmuramyl-(pentapeptide)pyrophosphoryl-undecaprenol N-acetylglucosamine transferase | Undecaprenyl-diphospho-N-acetylmuramoyl-L-alanyl-gamma-D-glutamyl-L-lysyl-D-alanyl-D-alanine + UDP-N-acetyl-alpha-D-glucosamine(2-) -> proton + Undecaprenyl-diphospho-N-acetylmuramoyl-(N-acetylglucosamine)-L-alanyl-gamma-D-glutamyl-L-lysyl-D-alanyl-D-alanine + UDP | cytosol | 2.4.1.227 | ERR1022333.contigs.RAST.CDS.2303 | -
phospho-N-acetylmuramoyl-pentapeptide-transferase (meso-2,6-diaminopimelate) | Undecaprenyl phosphate + UDP-N-acetylmuramoyl-L-alanyl-D-glutamyl-meso-2,6-diaminopimeloyl-D-alanyl-D-alanine -> Undecaprenyl-diphospho-N-acetylmuramoyl-L-alanyl-D-glutamyl-meso-2,6-diaminopimeloyl-D-alanyl-D-alanine + UMP | cytosol | 2.7.8.13 | ERR1022333.contigs.RAST.CDS.547 | -
UDP-N-acetylglucosamine-N-acetylmuramyl-(pentapeptide)pyrophosphoryl-undecaprenol N-acetylglucosamine transferase | UDP-N-acetyl-alpha-D-glucosamine(2-) + Undecaprenyl-diphospho-N-acetylmuramoyl-L-alanyl-D-glutamyl-meso-2,6-diaminopimeloyl-D-alanyl-D-alanine -> proton + Undecaprenyl-diphospho-N-acetylmuramoyl-(N-acetylglucosamine)-L-ala-D-glu-meso-2,6-diaminopimeloyl-D-ala-D-ala + UDP | cytosol | 2.4.1.227 | ERR1022333.contigs.RAST.CDS.2303 | -
Peptidoglycan subunit synthesis | Peptidoglycan polymer (n-1 subunits) + proton + Undecaprenyl-diphospho-N-acetylmuramoyl-(N-acetylglucosamine)-L-ala-D-glu-meso-2,6-diaminopimeloyl-D-ala-D-ala -> Peptidoglycan polymer (n subunits) + Carbon dioxide + Undecaprenyl diphosphate | cytosol | - | ERR1022333.contigs.RAST.CDS.470 or ERR1022333.contigs.RAST.CDS.2820 or ERR1022333.contigs.RAST.CDS.1196 or ERR1022333.contigs.RAST.CDS.1197 | -
undecaprenyl-diphosphatase | Water + Undecaprenyl diphosphate -> proton + hydrogenphosphate + Undecaprenyl phosphate | cytosol | 3.6.1.27 | ERR1022333.contigs.RAST.CDS.1486 | -
Teichoic acid glucose substituted export | Peptidoglycan polymer (n-1 subunits) + Prenol-45n teichoic acid-glucose substituted <-> glycerol teichoic acid (n=45), linked, glucose substituted + Undecaprenyl phosphate | cytosol | - | ERR1022333.contigs.RAST.CDS.1460 and (ERR1022333.contigs.RAST.CDS.2717 or ERR1022333.contigs.RAST.CDS.1890 or ERR1022333.contigs.RAST.CDS.1459) | -
Teichoic acid unsubstituted export | Peptidoglycan polymer (n-1 subunits) + Prenol-45n teichoic acid <-> glycerol teichoic acid (n=45), linked, unsubstituted + Undecaprenyl phosphate | cytosol | - | ERR1022333.contigs.RAST.CDS.1460 and (ERR1022333.contigs.RAST.CDS.2717 or ERR1022333.contigs.RAST.CDS.1890 or ERR1022333.contigs.RAST.CDS.1459) | -
Polyglycerol-phosphate alpha-glucosyltransferase | Prenol-45n teichoic acid + 45 UDPglucose <-> 45 proton + Prenol-45n teichoic acid-glucose substituted + 45 UDP | cytosol | - | - | -
glucosamine-1-phosphate N-acetyltransferase | Acetyl-CoA + D-Glucosamine 1-phosphate -> N-Acetyl-D-glucosamine 1-phosphate + Coenzyme A + proton | cytosol | 2.3.1.157 | ERR1022333.contigs.RAST.CDS.1585 and (ERR1022333.contigs.RAST.CDS.1585 or ERR1022333.contigs.RAST.CDS.357) | -
Hexadecanoyl(palmitoyl)-glycerol-3-phosphate O-acyltransferase | Glycerol 3-phosphate + fa6coa,Iso-C16:0 CoA Isohexadecanoyl-CoA <-> 1-hexadecanoyl-sn-glycerol 3-phosphate + Coenzyme A | cytosol | - | ERR1022333.contigs.RAST.CDS.2038 and ERR1022333.contigs.RAST.CDS.2639 | -
phosphoglucosamine mutase | D-Glucosamine 1-phosphate <-> D-Glucosamine 6-phosphate | cytosol | 5.4.2.10 | ERR1022333.contigs.RAST.CDS.2300 | -
Stearoyl-glycerol-3-phosphate O-acyltransferase | Glycerol 3-phosphate + Stearoyl-CoA (n-C18:0CoA) -> 1-octadecanoyl-sn-glycerol 3-phosphate + Coenzyme A | cytosol | - | ERR1022333.contigs.RAST.CDS.2639 and ERR1022333.contigs.RAST.CDS.2038 | -
Tetradecanoyl-CoA(myristoyl)-glycerol-3-phosphate O-acyltransferase | Glycerol 3-phosphate + Tetradecanoyl-CoA (n-C14:0CoA) <-> 1-tetradecanoyl-sn-glycerol 3-phosphate + Coenzyme A | cytosol | - | ERR1022333.contigs.RAST.CDS.2038 and ERR1022333.contigs.RAST.CDS.2639 | -
DTDP-4-Dehydrorhamnose 3, 5-Epimerase | dTDP-4-dehydro-6-deoxy-alpha-D-glucose(2-) -> dTDP-4-dehydro-6-deoxy-L-mannose(2-) | cytosol | 5.1.3.13 | ERR1022333.contigs.RAST.CDS.23 | -
myristoyl-lipoteichoic acid synthesis (n=24), linked, unsubstituted | 24 CDPglycerol + Diglucosyl-1,2 dimyristoylglycerol <-> 24 CMP + 24 proton + Myristoyllipoteichoic acid (n=24), linked, unsubstituted | cytosol | 2.7.8.12 | ERR1022333.contigs.RAST.CDS.1456 or ERR1022333.contigs.RAST.CDS.1457 | -
myristoyl-lipoteichoic acid synthesis (n=24), linked, N-acetylglucosamine substituted | Myristoyllipoteichoic acid (n=24), linked, unsubstituted + 24 UDP-N-acetyl-alpha-D-glucosamine(2-) <-> 24 proton + Myristoyllipoteichoic acid (n=24), linked, N-acetyl-D-glucosamine + 24 UDP | cytosol | 2.7.8.- | ERR1022333.contigs.RAST.CDS.675 | -
palmitoyl-lipoteichoic acid synthesis (n=24), linked, unsubstituted | 24 CDPglycerol + Diglucosyl-1,2 dipalmitoylglycerol <-> 24 CMP + 24 proton + Palmitoyllipoteichoic acid (n=24), linked, unsubstituted | cytosol | 2.7.8.12 | ERR1022333.contigs.RAST.CDS.1456 or ERR1022333.contigs.RAST.CDS.1457 | -
palmitoyl-lipoteichoic acid synthesis (n=24), linked, N-acetylglucosamine substituted | Palmitoyllipoteichoic acid (n=24), linked, unsubstituted + 24 UDP-N-acetyl-alpha-D-glucosamine(2-) <-> 24 proton + Palmitoyllipoteichoic acid (n=24), linked, N-acetyl-D-glucosamine + 24 UDP | cytosol | 2.7.8.- | ERR1022333.contigs.RAST.CDS.675 | -
stearoyl-lipoteichoic acid synthesis (n=24), linked, unsubstituted | 24 CDPglycerol + Diglucosyl-1,2 distearoylglycerol <-> 24 CMP + 24 proton + Stearoyllipoteichoic acid (n=24), linked, unsubstituted | cytosol | 2.7.8.12 | ERR1022333.contigs.RAST.CDS.1456 or ERR1022333.contigs.RAST.CDS.1457 | -
stearoyl-lipoteichoic acid synthesis (n=24), linked, N-acetylglucosamine substituted | Stearoyllipoteichoic acid (n=24), linked, unsubstituted + 24 UDP-N-acetyl-alpha-D-glucosamine(2-) <-> 24 proton + Stearoyllipoteichoic acid (n=24), linked, N-acetyl-D-glucosamine + 24 UDP | cytosol | 2.7.8.- | ERR1022333.contigs.RAST.CDS.675 | -
anteisopentadecanoyl-lipoteichoic acid synthesis (n=24), linked, unsubstituted | 24 CDPglycerol + Diglucosyl-1,2 dianteisopentadecanoylglycerol <-> Anteisopentadecanoyllipoteichoic acid (n=24), linked, unsubstituted + 24 CMP + 24 proton | cytosol | 2.7.8.12 | ERR1022333.contigs.RAST.CDS.1457 or ERR1022333.contigs.RAST.CDS.1456 | -
anteisopentadecanoyl-lipoteichoic acid synthesis (n=24), linked, N-acetylglucosamine substituted | Anteisopentadecanoyllipoteichoic acid (n=24), linked, unsubstituted + 24 UDP-N-acetyl-alpha-D-glucosamine(2-) <-> Anteisopentadecanoyllipoteichoic acid (n=24), linked, N-acetyl-D-glucosamine + 24 proton + 24 UDP | cytosol | 2.7.8.- | ERR1022333.contigs.RAST.CDS.675 | -
anteisoheptadecanoyl-lipoteichoic acid synthesis (n=24), linked, unsubstituted | 24 CDPglycerol + Diglucosyl-1,2 dianteisoheptadecanoylglycerol <-> Anteisoheptadecanoyllipoteichoic acid (n=24), linked, unsubstituted + 24 CMP + 24 proton | cytosol | 2.7.8.12 | ERR1022333.contigs.RAST.CDS.1457 or ERR1022333.contigs.RAST.CDS.1456 | -
anteisoheptadecanoyl-lipoteichoic acid synthesis (n=24), linked, N-acetylglucosamine substituted | Anteisoheptadecanoyllipoteichoic acid (n=24), linked, unsubstituted + 24 UDP-N-acetyl-alpha-D-glucosamine(2-) <-> Anteisoheptadecanoyllipoteichoic acid (n=24), linked, N-acetyl-D-glucosamine + 24 proton + 24 UDP | cytosol | 2.7.8.- | ERR1022333.contigs.RAST.CDS.675 | -
isotetradecanoyl-lipoteichoic acid synthesis (n=24), linked, unsubstituted | 24 CDPglycerol + Diglucosyl-1,2 diisotetradecanoylglycerol <-> 24 CMP + 24 proton + Isotetradecanoyllipoteichoic acid (n=24), linked, unsubstituted | cytosol | 2.7.8.12 | ERR1022333.contigs.RAST.CDS.1457 or ERR1022333.contigs.RAST.CDS.1456 | -
isotetradecanoyl-lipoteichoic acid synthesis (n=24), linked, N-acetylglucosamine substituted | Isotetradecanoyllipoteichoic acid (n=24), linked, unsubstituted + 24 UDP-N-acetyl-alpha-D-glucosamine(2-) <-> 24 proton + Isotetradecanoyllipoteichoic acid (n=24), linked, N-acetyl-D-glucosamine + 24 UDP | cytosol | 2.7.8.- | ERR1022333.contigs.RAST.CDS.675 | -
isopentadecanoyl-lipoteichoic acid synthesis (n=24), linked, unsubstituted | 24 CDPglycerol + Diglucosyl-1,2 diisopentadecanoylglycerol <-> 24 CMP + 24 proton + Isopentadecanoyllipoteichoic acid (n=24), linked, unsubstituted | cytosol | 2.7.8.12 | ERR1022333.contigs.RAST.CDS.1456 or ERR1022333.contigs.RAST.CDS.1457 | -
isopentadecanoyl-lipoteichoic acid synthesis (n=24), linked, N-acetylglucosamine substituted | Isopentadecanoyllipoteichoic acid (n=24), linked, unsubstituted + 24 UDP-N-acetyl-alpha-D-glucosamine(2-) <-> 24 proton + Isopentadecanoyllipoteichoic acid (n=24), linked, N-acetyl-D-glucosamine + 24 UDP | cytosol | 2.7.8.- | ERR1022333.contigs.RAST.CDS.675 | -
isohexadecanoyl-lipoteichoic acid synthesis (n=24), linked, unsubstituted | 24 CDPglycerol + Diglucosyl-1,2 diisohexadecanoylglycerol <-> 24 CMP + 24 proton + Isohexadecanoyllipoteichoic acid (n=24), linked, unsubstituted | cytosol | 2.7.8.12 | ERR1022333.contigs.RAST.CDS.1457 or ERR1022333.contigs.RAST.CDS.1456 | -
isohexadecanoyl-lipoteichoic acid synthesis (n=24), linked, N-acetylglucosamine substituted | Isohexadecanoyllipoteichoic acid (n=24), linked, unsubstituted + 24 UDP-N-acetyl-alpha-D-glucosamine(2-) <-> 24 proton + Isohexadecanoyllipoteichoic acid (n=24), linked, N-acetyl-D-glucosamine + 24 UDP | cytosol | 2.7.8.- | ERR1022333.contigs.RAST.CDS.675 | -
isoheptadecanoyl-lipoteichoic acid synthesis (n=24), linked, unsubstituted | 24 CDPglycerol + Diglucosyl-1,2 diisoheptadecanoylglycerol <-> 24 CMP + 24 proton + Isoheptadecanoyllipoteichoic acid (n=24), linked, unsubstituted | cytosol | 2.7.8.12 | ERR1022333.contigs.RAST.CDS.1456 or ERR1022333.contigs.RAST.CDS.1457 | -
isoheptadecanoyl-lipoteichoic acid synthesis (n=24), linked, N-acetylglucosamine substituted | Isoheptadecanoyllipoteichoic acid (n=24), linked, unsubstituted + 24 UDP-N-acetyl-alpha-D-glucosamine(2-) <-> 24 proton + Isoheptadecanoyllipoteichoic acid (n=24), linked, N-acetyl-D-glucosamine + 24 UDP | cytosol | 2.7.8.- | ERR1022333.contigs.RAST.CDS.675 | -
UDP-N-acetylenolpyruvoylglucosamine reductase | proton + Nicotinamide adenine dinucleotide phosphate - reduced + UDP-N-acetyl-3-O-(1-carboxyvinyl)-D-glucosamine -> Nicotinamide adenine dinucleotide phosphate + UDP-N-acetylmuramate | cytosol | 1.1.1.158 | ERR1022333.contigs.RAST.CDS.2304 | -
UDP-N-acetylmuramoyl-L-alanine synthetase | L-alanine + ATP + UDP-N-acetylmuramate -> ADP + proton + hydrogenphosphate + UDP-N-acetylmuramoyl-L-alanine | cytosol | 6.3.2.8 | ERR1022333.contigs.RAST.CDS.2402 | -
UDP-N-acetylmuramoyl-L-alanyl-D-glutamate synthetase | ATP + D-Glutamate + UDP-N-acetylmuramoyl-L-alanine -> ADP + proton + hydrogenphosphate + UDP-N-acetylmuramoyl-L-alanyl-D-glutamate | cytosol | 6.3.2.9 | ERR1022333.contigs.RAST.CDS.546 | -
UDP-N-acetylmuramoyl-L-alanyl-D-glutamyl-meso-2,6-diaminopimelate synthetase | meso-2,6-Diaminoheptanedioate + ATP + UDP-N-acetylmuramoyl-L-alanyl-D-glutamate -> ADP + proton + hydrogenphosphate + UDP-N-acetylmuramoyl-L-alanyl-D-gamma-glutamyl-meso-2,6-diaminopimelate | cytosol | 6.3.2.13 | ERR1022333.contigs.RAST.CDS.1977 or ERR1022333.contigs.RAST.CDS.1646 | -
UDP-N-acetylmuramoyl-L-alanyl-D-glutamyl-meso-2,6-diaminopimeloyl-D-alanyl-D-alanine synthetase | D-Alanyl-D-alanine + ATP + UDP-N-acetylmuramoyl-L-alanyl-D-gamma-glutamyl-meso-2,6-diaminopimelate -> ADP + proton + hydrogenphosphate + UDP-N-acetylmuramoyl-L-alanyl-D-glutamyl-meso-2,6-diaminopimeloyl-D-alanyl-D-alanine | cytosol | 6.3.2.15 | - | -
Undecaprenyl diphosphate synthase | Farnesyl diphosphate + 8 Isopentenyl diphosphate -> 8 Diphosphate + Undecaprenyl diphosphate | cytosol | 2.5.1.31 | ERR1022333.contigs.RAST.CDS.2345 | -